Lactobacillus rhamnosus strain 389_LRHA (Tjmoutinho/Lactobacillus): Thiamine metabolism
Organism: Lacticaseibacillus rhamnosus
7 reactions and 16 genes.
The model file names no subsystems; reactions are grouped by the subsystem or pathway that their identifiers have in BiGG, VMH, KEGG or MetaCyc, so a group may be only a fragment of its pathway.

1. ATP:thiamine diphosphotransferase, EC 2.7.6.2
   ATP + Thiamin ⇌ AMP + TPP + H+  (cytosol)
   Genes: 47715__SBML_DOTgSBML_DOT__peg_._4049 or 47715__SBML_DOTgSBML_DOT__peg_._4077

2. ATP:thiamin-phosphate phosphotransferase, EC 2.7.4.16
   ATP + H+ + Thiamine phosphate ⇌ ADP + TPP  (cytosol)
   Genes: 47715__SBML_DOTgSBML_DOT__peg_._3728 or 47715__SBML_DOTgSBML_DOT__peg_._3762

3. Thiamin hydrolase, EC 3.5.99.2
   H2O + Thiamin → H+ + Toxopyrimidine + 4-Methyl-5--2-hydroxyethyl-thiazole  (cytosol)
   Genes: (47715__SBML_DOTgSBML_DOT__peg_._1246 or 47715__SBML_DOTgSBML_DOT__peg_._3368) or (47715__SBML_DOTgSBML_DOT__peg_._2246 or 47715__SBML_DOTgSBML_DOT__peg_._4139)

4. ATP:4-amino-5-hydroxymethyl-2-methylpyrimidine 5-phosphotransferase, EC 2.7.1.49
   ATP + Toxopyrimidine ⇌ ADP + H+ + 4-Amino-5-phosphomethyl-2-methylpyrimidine  (cytosol)
   Genes: 47715__SBML_DOTgSBML_DOT__peg_._1242 or 47715__SBML_DOTgSBML_DOT__peg_._1786 or 47715__SBML_DOTgSBML_DOT__peg_._3363 or 47715__SBML_DOTgSBML_DOT__peg_._5393

5. ATP:4-amino-2-methyl-5-phosphomethylpyrimidine phosphotransferase, EC 2.7.4.7
   ATP + H+ + 4-Amino-5-phosphomethyl-2-methylpyrimidine ⇌ ADP + 4-Amino-2-methyl-5-diphosphomethylpyrimidine  (cytosol)
   Genes: 47715__SBML_DOTgSBML_DOT__peg_._1242 or 47715__SBML_DOTgSBML_DOT__peg_._1786 or 47715__SBML_DOTgSBML_DOT__peg_._3363 or 47715__SBML_DOTgSBML_DOT__peg_._5393

6. 2-methyl-4-amino-5-hydroxymethylpyrimidine-diphosphate:4-methyl-5-(2-phosphoethyl)-thiazole 2-methyl-4-aminopyridine-5-methenyltransferase, EC 2.5.1.3
   4-Methyl-5--2-phosphoethyl-thiazole + 4-Amino-2-methyl-5-diphosphomethylpyrimidine ⇌ PPi + Thiamine phosphate  (cytosol)
   Genes: 47715__SBML_DOTgSBML_DOT__peg_._1243 or 47715__SBML_DOTgSBML_DOT__peg_._3364

7. ATP:4-methyl-5-(2-hydroxyethyl)-thiazole 2-phosphotransferase, EC 2.7.1.50
   ATP + 4-Methyl-5--2-hydroxyethyl-thiazole ⇌ ADP + H+ + 4-Methyl-5--2-phosphoethyl-thiazole  (cytosol)
   Genes: 47715__SBML_DOTgSBML_DOT__peg_._1244 or 47715__SBML_DOTgSBML_DOT__peg_._3365